Pathway: Terpenoid backbone biosynthesis - Bordetella pertussis Tohama I
KEGG pathway bpe00900
Organism: Bordetella pertussis Tohama I (Prokaryotes > Bacteria > Betaproteobacteria > Bordetella)
Genes are placed on KEGG's reference pathway by orthology. The organism may not use every step.
Class: Metabolism > Metabolism of terpenoids and polyketides

Terpenoids, also known as isoprenoids, are a large class of natural products consisting of isoprene (C5) units. There are two biosynthetic pathways, the mevalonate pathway and the non-mevalonate pathway or the MEP/DOXP pathway, for the terpenoid building blocks: isopentenyl diphosphate (IPP) and dimethylallyl diphosphate (DMAPP). The action of prenyltransferases then generates higher-order building blocks: geranyl diphosphate (GPP), farsenyl diphosphate (FPP), and geranylgeranyl diphosphate (GGPP), which are the precursors of monoterpenoids (C10), sesquiterpenoids (C15), and diterpenoids (C20), respectively. Condensation of these building blocks gives rise to the precursors of sterols (C30) and carotenoids (C40). The MEP/DOXP pathway is absent in higher animals and fungi, but in green plants the MEP/DOXP and mevalonate pathways co-exist in separate cellular compartments. The MEP/DOXP pathway, operating in the plastids, is responsible for the formation of essential oil monoterpenes and linalyl acetate, some sesquiterpenes, diterpenes, and carotenoids and phytol. The mevalonate pathway, operating in the cytosol, gives rise to triterpenes, sterols, and most sesquiterpenes.

C5 isoprenoid biosynthesis, non-mevalonate pathway (module M00096, partly present):
(1) D-Glyceraldehyde 3-phosphate + Pyruvate <=> 1-Deoxy-D-xylulose 5-phosphate. Pyruvate + D-Glyceraldehyde 3-phosphate <=> 1-Deoxy-D-xylulose 5-phosphate + CO2 (R05636, EC 2.2.1.7). Catalysed by 1-deoxy-D-xylulose-5-phosphate synthase: dxs (BP2798).
(2) 1-Deoxy-D-xylulose 5-phosphate => 2-C-Methyl-D-erythritol 4-phosphate. 2-C-Methyl-D-erythritol 4-phosphate + NADP+ <=> 1-Deoxy-D-xylulose 5-phosphate + NADPH + H+ (R05688, EC 1.1.1.267). Catalysed by 1-deoxy-D-xylulose-5-phosphate reductoisomerase: dxr (BP1425).
(3) 2-C-Methyl-D-erythritol 4-phosphate => 4-(Cytidine 5'-diphospho)-2-C-methyl-D-erythritol. 2-C-Methyl-D-erythritol 4-phosphate + CTP <=> 4-(Cytidine 5'-diphospho)-2-C-methyl-D-erythritol + Diphosphate (R05633, EC 2.7.7.60). Catalysed by 2-C-methyl-D-erythritol 4-phosphate cytidylyltransferase: ispD (BP0865).
(4) 4-(Cytidine 5'-diphospho)-2-C-methyl-D-erythritol => 2-Phospho-4-(cytidine 5'-diphospho)-2-C-methyl-D-erythritol. 4-(Cytidine 5'-diphospho)-2-C-methyl-D-erythritol + ATP <=> 2-Phospho-4-(cytidine 5'-diphospho)-2-C-methyl-D-erythritol + ADP (R05634, EC 2.7.1.148). Catalysed by 4-diphosphocytidyl-2-C-methyl-D-erythritol kinase: ispE (BP3126).
(5) 2-Phospho-4-(cytidine 5'-diphospho)-2-C-methyl-D-erythritol => 2-C-Methyl-D-erythritol 2,4-cyclodiphosphate. 2-Phospho-4-(cytidine 5'-diphospho)-2-C-methyl-D-erythritol <=> 2-C-Methyl-D-erythritol 2,4-cyclodiphosphate + CMP (R05637, EC 4.6.1.12). Catalysed by 2-C-methyl-D-erythritol 2,4-cyclodiphosphate synthase: ispF (BP0866).
(6) 2-C-Methyl-D-erythritol 2,4-cyclodiphosphate => 1-Hydroxy-2-methyl-2-butenyl 4-diphosphate. 2-C-Methyl-D-erythritol 2,4-cyclodiphosphate + 2 Reduced ferredoxin <=> 1-Hydroxy-2-methyl-2-butenyl 4-diphosphate + H2O + 2 Oxidized ferredoxin (R08689, EC 1.17.7.1). Catalysed by (E)-4-hydroxy-3-methylbut-2-enyl-diphosphate synthase: ispG (BP2199). Alternatively: 1-Hydroxy-2-methyl-2-butenyl 4-diphosphate + H2O + Oxidized flavodoxin <=> 2-C-Methyl-D-erythritol 2,4-cyclodiphosphate + Reduced flavodoxin (R10859, EC 1.17.7.3). Catalysed by (E)-4-hydroxy-3-methylbut-2-enyl-diphosphate synthase: ispG.
(7) 1-Hydroxy-2-methyl-2-butenyl 4-diphosphate => Isopentenyl diphosphate. 1-Hydroxy-2-methyl-2-butenyl 4-diphosphate + 2 Reduced ferredoxin + 2 H+ <=> Isopentenyl diphosphate + 2 Oxidized ferredoxin + H2O (R05884, EC 1.17.7.4). Catalysed by 4-hydroxy-3-methylbut-2-en-1-yl diphosphate reductase: lytB (BP1237).
(8) Isopentenyl diphosphate <=> Dimethylallyl diphosphate. Reaction R01123. No gene is listed for this step.

C10-C20 isoprenoid biosynthesis, bacteria (module M00364, partly present):
(1) Dimethylallyl diphosphate + Isopentenyl diphosphate => Geranyl diphosphate. Dimethylallyl diphosphate + Isopentenyl diphosphate <=> Diphosphate + Geranyl diphosphate (R01658, EC 2.5.1.1). Catalysed by farnesyl diphosphate synthase: BP2799.
(2) Geranyl diphosphate + Isopentenyl diphosphate => trans,trans-Farnesyl diphosphate. Geranyl diphosphate + Isopentenyl diphosphate <=> Diphosphate + trans,trans-Farnesyl diphosphate (R02003, EC 2.5.1.10). Catalysed by farnesyl diphosphate synthase: BP2799.
(3) trans,trans-Farnesyl diphosphate + Isopentenyl diphosphate => Geranylgeranyl diphosphate. Reaction R02061. No gene is listed for this step.

Further reactions:
Acetyl-CoA <=> Acetoacetyl-CoA. 2 Acetyl-CoA <=> CoA + Acetoacetyl-CoA (R00238, EC 2.3.1.16, 2.3.1.9). Catalysed by acetyl-CoA C-acetyltransferase: BP0668, BP2059, BP0332, BP0447, BP0422, BP2099.
trans-Anhydromevalonate 5-phosphate => Isopentenyl phosphate. trans-Anhydromevalonate 5-phosphate <=> Isopentenyl phosphate + CO2 (R12895, EC 4.1.1.126). Catalysed by flavin prenyltransferase: BP0681.
1-Hydroxy-2-methyl-2-butenyl 4-diphosphate => Dimethylallyl diphosphate. Dimethylallyl diphosphate + 2 Oxidized ferredoxin + H2O <=> 1-Hydroxy-2-methyl-2-butenyl 4-diphosphate + 2 Reduced ferredoxin + 2 H+ (R08210, EC 1.17.7.4). Catalysed by 4-hydroxy-3-methylbut-2-en-1-yl diphosphate reductase: lytB.
trans,trans-Farnesyl diphosphate => di-trans,poly-cis-Undecaprenyl diphosphate. trans,trans-Farnesyl diphosphate + 8 Isopentenyl diphosphate <=> di-trans,poly-cis-Undecaprenyl diphosphate + 8 Diphosphate (R06447, EC 2.5.1.31). Catalysed by undecaprenyl diphosphate synthase: uppS (BP1423).
trans,trans-Farnesyl diphosphate => all-trans-Octaprenyl diphosphate. trans,trans-Farnesyl diphosphate + 5 Isopentenyl diphosphate <=> all-trans-Octaprenyl diphosphate + 5 Diphosphate (R09248, EC 2.5.1.90). Catalysed by octaprenyl-diphosphate synthase: ispB (BP0751).
S-Farnesyl protein => Protein C-terminal S-farnesyl-L-cysteine. S-Farnesyl protein + H2O <=> Protein C-terminal S-farnesyl-L-cysteine + Peptide (R09845, EC 3.4.24.84). Catalysed by STE24 endopeptidase: BP2688.
